Transport in Ruminococcus sp. UNK.MGS-30 (metagenomic species pangenome msp_0325)
Subsystem of Gut microbiome atlas model msp_0325, a genome-scale metabolic model of Ruminococcus sp. UNK.MGS-30 (metagenomic species pangenome msp_0325). It holds 158 reactions.
The model file names no subsystems; reactions are grouped by the subsystem or pathway that their identifiers have in BiGG, VMH, KEGG or MetaCyc, so a group may be only a fragment of its pathway.

- Cl- [boundary] <=> Cl- [cytosol]. t_Cl, no gene assigned.
- Sulfate [boundary] <=> Sulfate [cytosol]. t_Sulfate, no gene assigned.
- Cu2+ [boundary] <=> Cu2+ [cytosol]. t_Cu2+, no gene assigned.
- Mg [boundary] <=> Mg [cytosol]. t_Mg, no gene assigned.
- Ca2+ [boundary] <=> Ca2+ [cytosol]. t_Ca2+, no gene assigned.
- NH3 [boundary] <=> NH3 [cytosol]. t_NH3, no gene assigned.
- H2O [boundary] <=> H2O [cytosol]. t_H2O, no gene assigned.
- Biomass [boundary] <=> Biomass [cytosol]. t_Biomass, no gene assigned.
- D-Lactate [boundary] <=> D-Lactate [cytosol]. t_D-Lactate, no gene assigned.
- Ethanol [boundary] <=> Ethanol [cytosol]. t_Ethanol, no gene assigned.
- Formate [boundary] <=> Formate [cytosol]. t_Formate, no gene assigned.
- H2 [boundary] <=> H2 [cytosol]. t_H2, no gene assigned.
- L-Lactate [boundary] <=> L-Lactate [cytosol]. t_L-Lactate, no gene assigned.
- Nitrite [boundary] <=> Nitrite [cytosol]. t_Nitrite, no gene assigned.
- Phosphate [boundary] <=> Phosphate [cytosol]. t_Phosphate, no gene assigned.
- Propionate [boundary] <=> Propionate [cytosol]. t_Propionate, no gene assigned.
- O2 [boundary] <=> O2 [cytosol]. t_O2, no gene assigned.
- D-Glucose [boundary] <=> D-Glucose [cytosol]. t_D-Glucose, no gene assigned.
- CO2 [boundary] <=> CO2 [cytosol]. t_CO2, no gene assigned.
- Acetate [boundary] <=> Acetate [cytosol]. t_Acetate, no gene assigned.
- Succinate [boundary] <=> Succinate [cytosol]. t_Succinate, no gene assigned.
- (S,S)-2,3-Butanediol [boundary] <=> (S,S)-2,3-Butanediol [cytosol]. t_(S,S)-2,3-Butanediol, no gene assigned.
- H2S [boundary] <=> H2S [cytosol]. t_H2S, no gene assigned.
- Fe2+ [boundary] <=> Fe2+ [cytosol]. t_Fe2, no gene assigned.
- fe3 [boundary] <=> fe3 [cytosol]. t_fe3, no gene assigned.
- Acetaldehyde [boundary] <=> Acetaldehyde [cytosol]. t_Acetaldehyde, no gene assigned.
- Adenosine [boundary] <=> Adenosine [cytosol]. t_Adenosine, no gene assigned.
- AMP [boundary] <=> AMP [cytosol]. t_AMP, no gene assigned.
- Amylotriose [boundary] <=> Amylotriose [cytosol]. t_Amylotriose, no gene assigned.
- BIOT [boundary] <=> BIOT [cytosol]. t_BIOT, no gene assigned.
- Choline [boundary] <=> Choline [cytosol]. t_Choline, no gene assigned.
- Cytidine [boundary] <=> Cytidine [cytosol]. t_Cytidine, no gene assigned.
- Cytosine [boundary] <=> Cytosine [cytosol]. t_Cytosine, no gene assigned.
- D-Alanine [boundary] <=> D-Alanine [cytosol]. t_DAlanine, no gene assigned.
- Deoxyadenosine [boundary] <=> Deoxyadenosine [cytosol]. t_Deoxyadenosine, no gene assigned.
- Deoxycytidine [boundary] <=> Deoxycytidine [cytosol]. t_Deoxycytidine, no gene assigned.
- Deoxyguanosine [boundary] <=> Deoxyguanosine [cytosol]. t_Deoxyguanosine, no gene assigned.
- Deoxyinosine [boundary] <=> Deoxyinosine [cytosol]. t_Deoxyinosine, no gene assigned.
- Deoxyuridine [boundary] <=> Deoxyuridine [cytosol]. t_Deoxyuridine, no gene assigned.
- D-Ribose [boundary] <=> D-Ribose [cytosol]. t_DRibose, no gene assigned.
- D-Serine [boundary] <=> D-Serine [cytosol]. t_DSerine, no gene assigned.
- Glycerol [boundary] <=> Glycerol [cytosol]. t_Glycerol, no gene assigned.
- GSH [boundary] <=> GSH [cytosol]. t_GSH, no gene assigned.
- Guanine [boundary] <=> Guanine [cytosol]. t_Guanine, no gene assigned.
- H2S2O3 [boundary] <=> H2S2O3 [cytosol]. t_H2S2O3, no gene assigned.
- Heme [boundary] <=> Heme [cytosol]. t_Heme, no gene assigned.
- Homocysteine [boundary] <=> Homocysteine [cytosol]. t_Homocysteine, no gene assigned.
- HYXN [boundary] <=> HYXN [cytosol]. t_HYXN, no gene assigned.
- Inosine [boundary] <=> Inosine [cytosol]. t_Inosine, no gene assigned.
- LACT [boundary] <=> LACT [cytosol]. t_LACT, no gene assigned.
- L-Alanine [boundary] <=> L-Alanine [cytosol]. t_LAlanine, no gene assigned.
- L-Arabinose [boundary] <=> L-Arabinose [cytosol]. t_LArabinose, no gene assigned.
- L-Arginine [boundary] <=> L-Arginine [cytosol]. t_LArginine, no gene assigned.
- L-Asparagine [boundary] <=> L-Asparagine [cytosol]. t_LAsparagine, no gene assigned.
- L-Aspartate [boundary] <=> L-Aspartate [cytosol]. t_LAspartate, no gene assigned.
- L-Cysteine [boundary] <=> L-Cysteine [cytosol]. t_LCysteine, no gene assigned.
- L-Glutamate [boundary] <=> L-Glutamate [cytosol]. t_LGlutamate, no gene assigned.
- L-Glutamine [boundary] <=> L-Glutamine [cytosol]. t_LGlutamine, no gene assigned.
- L-Histidine [boundary] <=> L-Histidine [cytosol]. t_LHistidine, no gene assigned.
- L-Inositol [boundary] <=> L-Inositol [cytosol]. t_LInositol, no gene assigned.
- L-Isoleucine [boundary] <=> L-Isoleucine [cytosol]. t_LIsoleucine, no gene assigned.
- L-Leucine [boundary] <=> L-Leucine [cytosol]. t_LLeucine, no gene assigned.
- L-Lysine [boundary] <=> L-Lysine [cytosol]. t_LLysine, no gene assigned.
- L-Methionine [boundary] <=> L-Methionine [cytosol]. t_LMethionine, no gene assigned.
- L-Phenylalanine [boundary] <=> L-Phenylalanine [cytosol]. t_LPhenylalanine, no gene assigned.
- L-Threonine [boundary] <=> L-Threonine [cytosol]. t_LThreonine, no gene assigned.
- L-Tryptophan [boundary] <=> L-Tryptophan [cytosol]. t_LTryptophan, no gene assigned.
- L-Tyrosine [boundary] <=> L-Tyrosine [cytosol]. t_LTyrosine, no gene assigned.
- L-Valine [boundary] <=> L-Valine [cytosol]. t_LValine, no gene assigned.
- Maltose [boundary] <=> Maltose [cytosol]. t_Maltose, no gene assigned.
- Niacin [boundary] <=> Niacin [cytosol]. t_Niacin, no gene assigned.
- Ornithine [boundary] <=> Ornithine [cytosol]. t_Ornithine, no gene assigned.
- PPi [boundary] <=> PPi [cytosol]. t_PPi, no gene assigned.
- Pyridoxol [boundary] <=> Pyridoxol [cytosol]. t_Pyridoxol, no gene assigned.
- XAN [boundary] <=> XAN [cytosol]. t_XAN, no gene assigned.
- 1,3-Propanediol [boundary] <=> 1,3-Propanediol [cytosol]. t_1,3Propanediol, no gene assigned.
- 5'-Deoxyadenosine [boundary] <=> 5'-Deoxyadenosine [cytosol]. t_5Deoxyadenosine, no gene assigned.
- Acetoacetate [boundary] <=> Acetoacetate [cytosol]. t_Acetoacetate, no gene assigned.
- Calomide [boundary] <=> Calomide [cytosol]. t_Calomide, no gene assigned.
- Cbl [boundary] <=> Cbl [cytosol]. t_Cbl, no gene assigned.
- Citrate [boundary] <=> Citrate [cytosol]. t_Citrate, no gene assigned.
- Cys-Gly [boundary] <=> Cys-Gly [cytosol]. t_CysGly, no gene assigned.
- Glycine [boundary] <=> Glycine [cytosol]. t_Glycine, no gene assigned.
- Glycolaldehyde [boundary] <=> Glycolaldehyde [cytosol]. t_Glycolaldehyde, no gene assigned.
- L-Proline [boundary] <=> L-Proline [cytosol]. t_LProline, no gene assigned.
- Maltohexaose [boundary] <=> Maltohexaose [cytosol]. t_Maltohexaose, no gene assigned.
- Methanol [boundary] <=> Methanol [cytosol]. t_Methanol, no gene assigned.
- PM [boundary] <=> PM [cytosol]. t_PM, no gene assigned.
- Putrescine [boundary] <=> Putrescine [cytosol]. t_Putrescine, no gene assigned.
- Pyridoxal [boundary] <=> Pyridoxal [cytosol]. t_Pyridoxal, no gene assigned.
- Riboflavin [boundary] <=> Riboflavin [cytosol]. t_Riboflavin, no gene assigned.
- Salicin [boundary] <=> Salicin [cytosol]. t_Salicin, no gene assigned.
- Sorbitol [boundary] <=> Sorbitol [cytosol]. t_Sorbitol, no gene assigned.
- Spermidine [boundary] <=> Spermidine [cytosol]. t_Spermidine, no gene assigned.
- Sucrose [boundary] <=> Sucrose [cytosol]. t_Sucrose, no gene assigned.
- Taurine [boundary] <=> Taurine [cytosol]. t_Taurine, no gene assigned.
- Thiamin [boundary] <=> Thiamin [cytosol]. t_Thiamin, no gene assigned.
- TRHL [boundary] <=> TRHL [cytosol]. t_TRHL, no gene assigned.
- Uracil [boundary] <=> Uracil [cytosol]. t_Uracil, no gene assigned.
- Uridine [boundary] <=> Uridine [cytosol]. t_Uridine, no gene assigned.
- Ursin [boundary] <=> Ursin [cytosol]. t_Ursin, no gene assigned.
- Mn2+ [boundary] <=> Mn2+ [cytosol]. t_Mn2+, no gene assigned.
- Formaldehyde [boundary] <=> Formaldehyde [cytosol]. t_Formaldehyde, no gene assigned.
- Fumarate [boundary] <=> Fumarate [cytosol]. t_Fumarate, no gene assigned.
- Adenine [boundary] <=> Adenine [cytosol]. t_Adenine, no gene assigned.
- Nicotinamide [boundary] <=> Nicotinamide [cytosol]. t_Nicotinamide, no gene assigned.
- Co2+ [boundary] <=> Co2+ [cytosol]. t_Co2+, no gene assigned.
- D-Arabinose [boundary] <=> D-Arabinose [cytosol]. t_D-Arabinose, no gene assigned.
- D-Glutamate [boundary] <=> D-Glutamate [cytosol]. t_D-Glutamate, no gene assigned.
- Nitrate [boundary] <=> Nitrate [cytosol]. t_Nitrate, no gene assigned.
- Chorismate [boundary] <=> Chorismate [cytosol]. t_Chorismate, no gene assigned.
- Folate [boundary] <=> Folate [cytosol]. t_Folate, no gene assigned.
- N-Acetyl-D-mannosamine [boundary] <=> N-Acetyl-D-mannosamine [cytosol]. t_N-Acetyl-D-mannosamine, no gene assigned.
- Siroheme [boundary] <=> Siroheme [cytosol]. t_Siroheme, no gene assigned.
- Selenate [boundary] <=> Selenate [cytosol]. t_Selenate, no gene assigned.
- Menaquinone 7 [boundary] <=> Menaquinone 7 [cytosol]. t_Menaquinone 7, no gene assigned.
- NADH [cytosol] + 5 H+ [cytosol] + Menaquinone 7 [cytosol] => NAD [cytosol] + mql7 [cytosol] + 4 H+ [extracellularC]. NADH dehydrogenase (menaquinone-7 & 4 protons) (EC 1.6.5.3), no gene assigned.
- NADH [cytosol] + 3 H+ [cytosol] + Menaquinone 7 [cytosol] => NAD [cytosol] + mql7 [cytosol] + 2 H+ [extracellularC]. NADH dehydrogenase (Menaquinone 7 & 2 protons), no gene assigned.
- 2-Demethylmenaquinone 8 [boundary] <=> 2-Demethylmenaquinone 8 [cytosol]. t_2-Demethylmenaquinone 8, no gene assigned.
- NADH [cytosol] + 2-Demethylmenaquinone 8 [cytosol] + H+ [extracellularC] => NAD [cytosol] + 2-Demethylmenaquinol 8 [cytosol]. NADH dehydrogenase (demethylmenaquinone-8 & 3 protons) (periplasm) (EC 1.6.5.3), no gene assigned.
- NADH [cytosol] + 3.8 H+ [cytosol] + 2-Demethylmenaquinone 8 [cytosol] => NAD [cytosol] + 2-Demethylmenaquinol 8 [cytosol] + 2.8 H+ [extracellularC]. NADH dehydrogenase (demethylmenaquinone-8 & 2.8 protons) (EC 1.6.5.3), no gene assigned.
- Menaquinone 8 [boundary] <=> Menaquinone 8 [cytosol]. t_Menaquinone 8, no gene assigned.
- NADH [cytosol] + 4 H+ [cytosol] + Menaquinone 8 [cytosol] => NAD [cytosol] + Menaquinol 8 [cytosol] + 3 H+ [extracellularC]. NADH dehydrogenase (menaquinone-8 & 3 protons) (periplasm) (EC 1.6.5.3), no gene assigned.
- NADH [cytosol] + 3 H+ [cytosol] + Menaquinone 8 [cytosol] => NAD [cytosol] + Menaquinol 8 [cytosol] + 2 H+ [extracellularC]. NADH dehydrogenase (menaquinone-8 & 2 protons) (EC 1.6.5.3), no gene assigned.
- Ubiquinone-8 [boundary] <=> Ubiquinone-8 [cytosol]. t_Ubiquinone-8, no gene assigned.
- 2-Oxobutyrate [boundary] <=> 2-Oxobutyrate [cytosol]. t_2-Oxobutyrate, no gene assigned.
- 3MOP [boundary] <=> 3MOP [cytosol]. t_3MOP, no gene assigned.
- ABEE [boundary] <=> ABEE [cytosol]. t_ABEE, no gene assigned.
- Neu5Ac [boundary] <=> Neu5Ac [cytosol]. t_Neu5Ac, no gene assigned.
- Glycerol-3-phosphate [boundary] <=> Glycerol-3-phosphate [cytosol]. t_Glycerol-3-phosphate, no gene assigned.
- H+ [boundary] <=> H+ [cytosol]. t_H+, no gene assigned.
- indol [boundary] <=> indol [cytosol]. t_indol, no gene assigned.
- Nicotinamide ribonucleotide [boundary] <=> Nicotinamide ribonucleotide [cytosol]. t_Nicotinamide ribonucleotide, no gene assigned.
- PAN [boundary] <=> PAN [cytosol]. t_PAN, no gene assigned.
- Pyridoxal phosphate [boundary] <=> Pyridoxal phosphate [cytosol]. t_Pyridoxal phosphate, no gene assigned.
- Zn2+ [boundary] <=> Zn2+ [cytosol]. t_Zn2+, no gene assigned.
- 1,2-Diacyl-sn-glycerol dioctadecanoyl [boundary] <=> 1,2-Diacyl-sn-glycerol dioctadecanoyl [cytosol]. t_1,2-Diacyl-sn-glycerol dioctadecanoyl, no gene assigned.
- meso-2,6-Diaminopimelate [boundary] <=> meso-2,6-Diaminopimelate [cytosol]. t_meso-2,6-Diaminopimelate, no gene assigned.
- L-Serine [boundary] <=> L-Serine [cytosol]. t_L-Serine, no gene assigned.
- D-Fructose [boundary] <=> D-Fructose [cytosol]. t_D-Fructose, no gene assigned.
- D-Mannose [boundary] <=> D-Mannose [cytosol]. t_D-Mannose, no gene assigned.
- beta D-Galactose [boundary] <=> beta D-Galactose [cytosol]. t_beta D-Galactose, no gene assigned.
- L-Fucose [boundary] <=> L-Fucose [cytosol]. t_L-Fucose, no gene assigned.
- Arabinan [boundary] <=> Arabinan [cytosol]. t_Arabinan, no gene assigned.
- Starch [boundary] <=> Starch [cytosol]. t_Starch, no gene assigned.
- octanoate [boundary] <=> octanoate [cytosol]. t_octanoate, no gene assigned.
- Melibiose [boundary] <=> Melibiose [cytosol]. t_Melibiose, no gene assigned.
- Amylose [boundary] <=> Amylose [cytosol]. t_Amylose, no gene assigned.
- Melitose [boundary] <=> Melitose [cytosol]. t_Raffinose_Melitose, no gene assigned.
- Isovaleric acid [boundary] <=> Isovaleric acid [cytosol]. t_Isovaleric_acid, no gene assigned.
- H2O2 [boundary] <=> H2O2 [cytosol]. t_H2O2, no gene assigned.
- NO [boundary] <=> NO [cytosol]. t_Nitric_oxide, no gene assigned.
- NADH [cytosol] + 4 H+ [cytosol] + Ubiquinone-8 [cytosol] => NAD [cytosol] + Ubiquinol-8 [cytosol] + 3 H+ [extracellularC]. NADH dehydrogenase (ubiquinone-8 & 3 protons) (periplasm) (EC 1.6.5.3), no gene assigned.
- QH2 [cytosol] => Q [cytosol] + 2 H+ [extracellularC]. NADH:ubiquinone oxidoreductase (EC 1.6.5.3, 1.6.99.3), no gene assigned.
- NADH [cytosol] + 5 H+ [cytosol] + Ubiquinone-8 [cytosol] => NAD [cytosol] + Ubiquinol-8 [cytosol] + 4 H+ [extracellularC]. NADH dehydrogenase (ubiquinone-8 & 4 protons) (EC 1.6.5.3), no gene assigned.
- NADH [cytosol] + 5 H+ [cytosol] + methylmenaquinone 7 [cytosol] => NAD [cytosol] + methymenaquinol 7 [cytosol] + 4 H+ [extracellularC]. NADH dehydrogenase (methylmenaquinone-7 & 4 protons) (EC 1.6.5.3), no gene assigned.
- NADH [cytosol] + 4.5 H+ [cytosol] + Ubiquinone-8 [cytosol] => NAD [cytosol] + Ubiquinol-8 [cytosol] + 3.5 H+ [extracellularC]. NADH dehydrogenase (ubiquinone-8 & 3.5 protons) (EC 1.6.5.3), no gene assigned.
- Sulfite [boundary] <=> Sulfite [cytosol]. t_Sulfite, no gene assigned.